Organism: Bacteroides sp. 4_1_36
Category: Metabolite Pathway / Metabolic
Propagated by homology from SMP0001771

Description:
Phospholipids are membrane components in E. coli. The major phospholipids of E. coli are phosphatidylethanolamine, phosphatidylglycerol, and cardiolipin. All phospholipids contain sn-glycerol-3-phosphate esterified with fatty acids at the sn-1 and sn-2 positions. The reaction starts from a glycerone phosphate (dihydroxyacetone phosphate) produced in glycolysis. The glycerone phosphate is transformed into an sn-glycerol 3-phosphate (glycerol 3 phosphate) by NADPH-driven glycerol-3-phosphate dehydrogenase. sn-Glycerol 3-phosphate is transformed to a 1-acyl-sn-glycerol 3-phosphate (lysophosphatidic acid). This can be achieved by an sn-glycerol-3-phosphate acyltransferase that interacts either with a long-chain acyl-CoA or with an acyl-[acp]. The 1-acyl-sn-glycerol 3-phosphate is transformed into a 1,2-diacyl-sn-glycerol 3-phosphate (phosphatidic acid) through a 1-acylglycerol-3-phosphate O-acyltransferase. This compound is then converted into a CPD-diacylglycerol through a CTP phosphatidate cytididyltransferase. CPD-diacylglycerol can be transformed either into an L-1-phosphatidylserine or an L-1-phosphatidylglycerol-phosphate through a phosphatidylserine synthase or a phosphatidylglycerophosphate synthase, respectively. The L-1-phosphatidylserine transforms into L-1-phosphatidylethanolamine through a phosphatidylserine decarboxylase. On the other hand, L-1-phosphatidylglycerol-phosphate gets transformed into an L-1-phosphatidyl-glycerol through a phosphatidylglycerophosphatase. These 2 products combine to produce a cardiolipin and an ethanolamine. The L-1 phosphatidyl-glycerol can also interact with cardiolipin synthase resulting in a glycerol and a cardiolipin.

Pathway: Phospholipid Biosynthesis CL(10:0/18:1(9Z)/10:0/18:1(9Z)) (SMP0559302)